Cardiolipin Biosynthesis CL(10:0/a-17:0/a-17:0/23:0) (SMP0179986)

Organism: Homo sapiens
Category: Metabolic

Summary
Cardiolipin (CL) is an important component of the inner mitochondrial membrane where it constitutes about 20% of the total lipid composition. It is essential for the optimal function of numerous enzymes that are involved in mitochondrial energy metabolism (Wikipedia). Cardiolipin biosynthesis occurs mainly in the mitochondria, but there also exists an alternative synthesis route for CDP-diacylglycerol that takes place in the endoplasmic reticulum. This second route may supplement this pathway. All membrane-localized enzymes are coloured dark green in the image. First, dihydroxyacetone phosphate (or glycerone phosphate) from glycolysis is used by the cytosolic enzyme glycerol-3-phosphate dehydrogenase [NAD(+)] to synthesize sn-glycerol 3-phosphate. Second, the mitochondrial outer membrane enzyme glycerol-3-phosphate acyltransferase esterifies an acyl-group to the sn-1 position of sn-glycerol 3-phosphate to form 1-acyl-sn-glycerol 3-phosphate (lysophosphatidic acid or LPA). Third, the enzyme 1-acyl-sn-glycerol-3-phosphate acyltransferase converts LPA into phosphatidic acid (PA or 1,2-diacyl-sn-glycerol 3-phosphate) by esterifying an acyl-group to the sn-2 position of the glycerol backbone. PA is then transferred to the inner mitochondrial membrane to continue cardiolipin synthesis. Fourth, magnesium-dependent phosphatidate cytidylyltransferase catalyzes the conversion of PA into CDP-diacylglycerol. Fifth, CDP-diacylglycerol--glycerol-3-phosphate 3-phosphatidyltransferase synthesizes phosphatidylglycerophosphate (PGP). Sixth, phosphatidylglycerophosphatase and protein-tyrosine phosphatase dephosphorylates PGP to form phosphatidylglycerol (PG). Last, cardiolipin synthase catalyzes the synthesis of cardiolipin by transferring a phosphatidyl group from a second CDP-diacylglycerol to PG. It requires a divalent metal cation cofactor.

References
PMID 16678169, PMID 21173190, PMID 22409430, PMID 18238778, PMID 16460752, PMID 24549054, PMID 7772607, PMID 14702039, PMID 17974005